Lipopolysaccharide biosynthesis in Escherichia coli O157 H7 str LSU 61
Subsystem of AGORA2 Escherichia coli O157 H7 str LSU 61, a genome-scale metabolic model of Escherichia coli O157 H7 str LSU 61, version 2.01. It holds 30 reactions and 21 genes.

- D-Arabinose 5-phosphate + H2O + Phosphoenolpyruvate <-> 3-Deoxy-D-manno-octulosonate 8-phosphate + phosphate in the cytosol. 3-deoxy-D-manno-octulosonic-acid 8-phosphate synthease, reversible (EC 2.5.1.55), encoded by ECOSU61_RS02050. MetaNetX MNXR3176.
- H2O + 3-Deoxy-D-manno-octulosonate 8-phosphate -> 3-Deoxy-D-manno-2-octulosonate + phosphate in the cytosol. 3-deoxy-manno-octulosonate-8-phosphatase (EC 3.1.3.45), encoded by ECOSU61_RS13970. MetaNetX MNXR3175.
- CTP + 3-Deoxy-D-manno-2-octulosonate -> CMP-3-deoxy-D-manno-octulosonate + Diphosphate in the cytosol. 3-deoxy-manno-octulosonate cytidylyltransferase (EC 2.7.7.38), encoded by ECOSU61_RS03595. MetaNetX MNXR69298.
- CMP-3-deoxy-D-manno-octulosonate + KDO-lipid IV(A) <-> CMP + H+ + KDO(2)-lipid IV(A) in the cytosol. 3-deoxy-D-manno-octulosonic acid transferase (EC 2.4.99.13), no gene assigned. MetaNetX MNXR3620.
- Dodecanoyl-ACP (n-C12:0ACP) + KDO(2)-lipid IV(A) -> acyl carrier protein + KDO(2)-lipid IV(A) with laurate in the cytosol. Endotoxin Synthesis (lauroyl transferase) (EC 2.3.1.-), encoded by ECOSU61_RS02835 or ECOSU61_RS21000 or ECOSU61_RS18300. MetaNetX MNXR37169.
- KDO(2)-lipid IV(A) with laurate + Myristoyl-ACP (n-C14:0ACP) -> acyl carrier protein + KDO(2)-lipid (A) in the cytosol. Endotoxin Synthesis (myristoyl transferase) (EC 2.3.1.-), no gene assigned. MetaNetX MNXR26675.
- ADP-L-glycero-D-manno-heptose + KDO(2)-lipid (A) -> ADP + H+ + heptosyl-kdo2-lipidA in the cytosol. heptosyltransferase I (LPS core synthesis) (EC 2.4.1.-), encoded by ECOSU61_RS11870. MetaNetX MNXR2941.
- ADP-L-glycero-D-manno-heptose + heptosyl-kdo2-lipidA -> ADP + H+ + heptosyl-heptosyl-kdo2-lipidA in the cytosol. heptosyltransferase II (LPS core synthesis) (EC 2.4.1.-), encoded by ECOSU61_RS11875. MetaNetX MNXR2942.
- ATP + heptosyl-heptosyl-kdo2-lipidA -> ADP + H+ + phospho-heptosyl-heptosyl-kdo2-lipidA in the cytosol. LPS heptose kinase I (LPS core synthesis) (EC 2.7.1.166), encoded by ECOSU61_RS11840. MetaNetX MNXR69227.
- ADP-L-glycero-D-manno-heptose + phospho-heptosyl-heptosyl-kdo2-lipidA -> ADP + H+ + heptosyl-phospho-heptosyl-heptosyl-kdo2-lipidA in the cytosol. heptosyltransferase III (LPS core synthesis) (EC 2.4.1.-), encoded by ECOSU61_RS11830. MetaNetX MNXR83108.
- ATP + heptosyl-phospho-heptosyl-heptosyl-kdo2-lipidA -> ADP + H+ + phospho-heptosyl-phospho-heptosyl-heptosyl-kdo2-lipidA in the cytosol. LPS heptose kinase II (LPS core synthesis) (EC 2.7.1.167), encoded by ECOSU61_RS11850. MetaNetX MNXR69228.
- CMP-3-deoxy-D-manno-octulosonate + phospho-heptosyl-phospho-heptosyl-heptosyl-kdo2-lipidA -> CMP + H+ + kdo-phospho-heptosyl-phospho-heptosyl-heptosyl-kdo2-lipidA in the cytosol. 3-deoxy-D-manno-octulosonic acid transferase III (LPS core biosynthesis) (EC 2.4.99.12), no gene assigned. MetaNetX MNXR69478.
- dTDP-L-rhamnose + kdo-phospho-heptosyl-phospho-heptosyl-heptosyl-kdo2-lipidA -> dTDP + H+ + inner core oligosaccharide lipid A (E coli) in the cytosol. rhamnosyltransferase I (LPS core biosynthesis) (EC 2.4.1.-), no gene assigned. MetaNetX MNXR94267.
- inner core oligosaccharide lipid A (E coli) + UDPglucose -> glucosyl-inner core oligosaccharide lipid A + H+ + UDP in the cytosol. glucosyltransferase I (LPS core synthesis) (EC 2.4.1.-), encoded by ECOSU61_RS11835. MetaNetX MNXR94192.
- glucosyl-inner core oligosaccharide lipid A + UDPglucose -> galactosyl-glucosyl-inner core oligosaccharide lipid A + H+ + UDP in the cytosol. galactosyltransferase I (LPS core synthesis) (EC 2.4.1.-), no gene assigned. MetaNetX MNXR69104.
- galactosyl-glucosyl-inner core oligosaccharide lipid A + UDPglucose -> glucosyl-galactosyl-glucosyl-inner core oligosaccharide lipid A + H+ + UDP in the cytosol. glucosyltransferase II (LPS core synthesis) (EC 2.4.1.-), encoded by ECOSU61_RS11845. MetaNetX MNXR69158.
- glucosyl-galactosyl-glucosyl-inner core oligosaccharide lipid A + UDPglucose -> glucosyl-glucosyl-galactosyl-glucosyl-inner core oligosaccharide lipid A + H+ + UDP in the cytosol. glucosyltransferase III (LPS core synthesis) (EC 2.4.1.-), no gene assigned. MetaNetX MNXR69159.
- ADP-L-glycero-D-manno-heptose + glucosyl-glucosyl-galactosyl-glucosyl-inner core oligosaccharide lipid A -> ADP + core oligosaccharide lipid A + H+ in the cytosol. heptosyltransferase IV (LPS core synthesis) (EC 2.4.1.56), encoded by ECOSU61_RS11860. MetaNetX MNXR83109.
- CMP-3-deoxy-D-manno-octulosonate + 2,3,23-Tetrakis(beta-hydroxymyristoyl)-D-glucosaminyl-1,6-beta-D-glucosamine 1,4-bisphosphate -> CMP + H+ + KDO-lipid IV(A) in the cytosol. 3-deoxy-D-manno-octulosonic acid transferase (EC 2.4.99.12), no gene assigned. MetaNetX MNXR3619.
- Sedoheptulose 7-phosphate <-> D-Glycero-D-manno-heptose 7-phosphate in the cytosol. sedoheptulose 7-phosphate isomerase (reversible) (EC 5.3.1.-), no gene assigned. MetaNetX MNXR19002.
- ATP + D-Glycero-D-manno-heptose 7-phosphate -> ADP + D-Glycero-D-manno-heptose 1,7-bisphosphate + H+ in the cytosol. D-glycero-D-manno-heptose 7-phosphate kinase (EC 2.7.1.167, 2.7.7.70), no gene assigned. MetaNetX MNXR58824.
- D-Glycero-D-manno-heptose 1,7-bisphosphate + H2O -> D-Glycero-D-manno-heptose 1-phosphate + phosphate in the cytosol. D-glycero-D-manno-heptose 1,7-bisphosphate phosphatase (EC 3.1.3.82, 3.1.3.83), encoded by ECOSU61_RS22570. MetaNetX MNXR2786.
- ATP + D-Glycero-D-manno-heptose 1-phosphate + H+ -> ADP-D-glycero-D-manno-heptose + Diphosphate in the cytosol. D-glycero-D-manno-hepose 1-phosphate adenyltransferase (EC 2.7.1.167, 2.7.7.70), no gene assigned. MetaNetX MNXR74523.
- ADP-D-glycero-D-manno-heptose -> ADP-L-glycero-D-manno-heptose in the cytosol. ADP-D-glycero-D-manno-heptose epimerase (EC 5.1.3.20), encoded by ECOSU61_RS11880. MetaNetX MNXR74422.
- dTDP-4-dehydro-6-deoxy-L-mannose(2-) + H+ + NADPH <-> dTDP-L-rhamnose + NADP+ in the cytosol. dTDP-4-dehydrorhamnose reductase, reversible (EC 1.1.1.133), no gene assigned. MetaNetX MNXR69950.
- H2O + UDP-3-O-(3-hydroxytetradecanoyl)-N-acetylglucosamine -> Acetate + UDP-3-O-(3-hydroxytetradecanoyl)-D-glucosamine in the cytosol. UDP-3-O-acetylglucosamine deacetylase (EC 3.5.1.108), encoded by ECOSU61_RS23075. MetaNetX MNXR56025.
- (R)-3-Hydroxytetradecanoyl-[acyl-carrier protein] + UDP-3-O-(3-hydroxytetradecanoyl)-D-glucosamine -> acyl carrier protein + H+ + UDP-2,3-bis(3-hydroxytetradecanoyl)glucosamine in the cytosol. UDP-3-O-(3-hydroxymyristoyl)glucosamine acyltransferase (EC 2.3.1.191), encoded by ECOSU61_RS22680. MetaNetX MNXR38093.
- 2,3-Bis(3-hydroxytetradecanoyl)-beta-D-glucosaminyl 1-phosphate + UDP-2,3-bis(3-hydroxytetradecanoyl)glucosamine -> H+ + Lipid A Disaccharide + UDP in the cytosol. Lipid A disaccaride synthase (EC 2.4.1.182), encoded by ECOSU61_RS22665. MetaNetX MNXR55674.
- ATP + Lipid A Disaccharide -> ADP + H+ + 2,3,23-Tetrakis(beta-hydroxymyristoyl)-D-glucosaminyl-1,6-beta-D-glucosamine 1,4-bisphosphate in the cytosol. Tetraacyldisaccharide 4kinase (EC 2.7.1.130), encoded by ECOSU61_RS03610. MetaNetX MNXR5010.
- H2O + UDP-2,3-bis(3-hydroxytetradecanoyl)glucosamine -> 2 H+ + 2,3-Bis(3-hydroxytetradecanoyl)-beta-D-glucosaminyl 1-phosphate + UMP in the cytosol. UDP-sugar hydrolase (EC 3.6.1.45), encoded by ECOSU61_RS06030. MetaNetX MNXR5314.

Genes: ECOSU61_RS11880, ECOSU61_RS02835, ECOSU61_RS21000, ECOSU61_RS18300, ECOSU61_RS11835, ECOSU61_RS11845, ECOSU61_RS22570, ECOSU61_RS11840, ECOSU61_RS11850, ECOSU61_RS11870, ECOSU61_RS11875, ECOSU61_RS11830, ECOSU61_RS11860, ECOSU61_RS03595, ECOSU61_RS13970, ECOSU61_RS02050, ECOSU61_RS22665, ECOSU61_RS03610, ECOSU61_RS22680, ECOSU61_RS23075, ECOSU61_RS06030